AGORA 1.03 Methylobacterium mesophilicum SR1.6/6: Thiamine metabolism
Organism: Methylobacterium mesophilicum SR1.6/6
10 reactions and 10 genes.

reaction | equation | compartment | EC | gene rule | PMID
4-amino-5-hydroxymethyl-2-methylpyrimidine synthetase | 5-amino-1-(5-phospho-D-ribosyl)imidazole + Water -> 4-Amino-5-hydroxymethyl-2-methylpyrimidine + glycolaldehyde + 0.5 O2 + hydrogenphosphate | cytosol | - | g.32388.CDS.897 | -
hydroxymethylpyrimidine kinase (ATP) | 4-Amino-5-hydroxymethyl-2-methylpyrimidine + ATP -> 4-Amino-2-methyl-5-phosphomethylpyrimidine + ADP + proton | cytosol | 2.7.1.49 | 908290.3.peg.5228 | -
phosphomethylpyrimidine kinase | 4-Amino-2-methyl-5-phosphomethylpyrimidine + ATP -> 2-Methyl-4-amino-5-hydroxymethylpyrimidine diphosphate + ADP | cytosol | 2.7.4.7 | 908290.3.peg.5228 | -
thiamine-phosphate diphosphorylase | 2-Methyl-4-amino-5-hydroxymethylpyrimidine diphosphate + 4-Methyl-5-(2-phosphoethyl)-thiazole + proton -> Diphosphate + Thiamin monophosphate | cytosol | 2.5.1.3 | 908290.3.peg.1646 or 908290.3.peg.2331 or 908290.3.peg.5227 | -
thiamine-phosphate kinase | ATP + Thiamin monophosphate -> ADP + Thiamine diphosphate | cytosol | 2.7.4.16 | g.32388.CDS.4330 | -
4-amino-2-methyl-5-phosphomethylpyrimidine synthetase | 5-amino-1-(5-phospho-D-ribosyl)imidazole + Water + Nicotinamide adenine dinucleotide -> 4-Amino-2-methyl-5-phosphomethylpyrimidine + 2 Formate + 3 proton + Nicotinamide adenine dinucleotide - reduced | cytosol | - | 908290.3.peg.526 | -
Glycine oxidase | Glycine + O2 -> Hydrogen peroxide + Iminoglycine | cytosol | - | g.32388.CDS.2395 | -
GLYO1 | Glycine + Water + O2 -> glyoxylate + Hydrogen peroxide + Ammonium | cytosol | - | g.32388.CDS.2395 | -
thiazole phosphate synthesis | ATP + L-cysteine + 1-deoxy-D-xylulose 5-phosphate + L-tyrosine -> 4-Hydroxy-benzyl alcohol + 4-Methyl-5-(2-phosphoethyl)-thiazole + L-alanine + AMP + carbon dioxide + Water + proton + Diphosphate | cytosol | - | 908290.3.peg.2332 | -
thiaminase | Water + Thiamin -> 4-Amino-5-hydroxymethyl-2-methylpyrimidine + 4-Methyl-5-(2-hydroxyethyl)-thiazole + proton | cytosol | 3.5.99.2 | g.32388.CDS.1843 | -

Genes: g.32388.CDS.897, 908290.3.peg.526, g.32388.CDS.2395, 908290.3.peg.5228, 908290.3.peg.2332, g.32388.CDS.1843, g.32388.CDS.4330, 908290.3.peg.1646, 908290.3.peg.2331, 908290.3.peg.5227